One subsystem of ecoli_k12-draft (kshitijtandon/fisabio-gapseq-workshop), a genome-scale metabolic model of an organism or community that the file does not name: 6 reactions and 6 genes.

- Fumarate + Menaquinol 8 => Succinate + Menaquinone 8 in the cytosol. fumarate reductase (EC 1.3.5.1), encoded by (NP_415251.1 or NP_415252.1 or NP_418578.1) and NP_418575.1 and NP_418576.1.
- Succinate + Ubiquinone-8 => Fumarate + Ubiquinol-8 in the cytosol. fumarate reductase complex (i.e. FRD, involved in anaerobic respiration, repressed in aerobic respiration) (EC 1.3.5.1), encoded by (NP_415251.1 or NP_415252.1 or NP_417069.1 or NP_418578.1) and NP_418575.1 and NP_418576.1.
- Fumarate + 2-Demethylmenaquinol 8 => Succinate + 2-Demethylmenaquinone 8 in the cytosol. fumarate reductase (EC 1.3.5.1), encoded by (NP_415251.1 or NP_415252.1 or NP_418578.1) and NP_418575.1 and NP_418576.1.
- Succinate + Ubiquinone-6 => Fumarate + Ubiquinol-6 in the cytosol. Succinic dehydrogenase (EC 1.3.5.1), encoded by (NP_415251.1 or NP_415252.1 or NP_417069.1 or NP_418578.1) and NP_418575.1 and NP_418576.1.
- Fumarate [cytosol] + mql7 [extracellular space] <=> Succinate [cytosol] + Menaquinone 7 [extracellular space]. succinate dehydrogenase (menaquinol 7:0 proton) (EC 1.3.5.1), encoded by (NP_415251.1 or NP_415252.1 or NP_418578.1) and NP_418575.1 and NP_418576.1.
- Fumarate [cytosol] + methymenaquinol 7 [extracellular space] => Succinate [cytosol] + methylmenaquinone 7 [extracellular space]. succinate dehydrogenase (methylmenaquinol 7: 0proton) (EC 1.3.5.1), encoded by (NP_415251.1 or NP_415252.1 or NP_418578.1) and NP_418575.1 and NP_418576.1.

Subsystem: NADH to fumarate electron transfer